One subsystem of filtered-Reactions.tbl (DriesClose/Validation-PaRMMoSaHN), a genome-scale metabolic model of an organism or community that the file does not name: 15 reactions and 8 genes.

1. cellobiose glucohydrolase, EC 3.2.1.21
   H2O + CELB → 2 beta-D-Glucose  (cytosol)
   Genes: MAHDIM_01490 or MAHDIM_02715 or MAHDIM_03345 or MAHDIM_04840 or MAHDIM_07670 or MAHDIM_07930 or MAHDIM_08090 or MAHDIM_09415

2. cellobiose glucohydrolase, EC 3.2.1.21
   H2O + CELB → 2 D-Glucose  (cytosol)
   Genes: MAHDIM_01490 or MAHDIM_02715 or MAHDIM_03345 or MAHDIM_04840 or MAHDIM_07670 or MAHDIM_07930 or MAHDIM_08090 or MAHDIM_09415

3. beta-glucosidase (methyl-alpha-D-glucoside), EC 3.2.1.21
   H2O + alpha-Methyl-D-glucoside ⇌ D-Glucose + Methanol  (cytosol)
   Genes: MAHDIM_01490 or MAHDIM_02715 or MAHDIM_03345 or MAHDIM_04840 or MAHDIM_07670 or MAHDIM_07930 or MAHDIM_08090 or MAHDIM_09415

4. beta-glucosidase, EC 3.2.1.21
   H2O + beta-Methylglucoside ⇌ D-Glucose + Methanol  (cytosol)
   Genes: MAHDIM_01490 or MAHDIM_02715 or MAHDIM_03345 or MAHDIM_04840 or MAHDIM_07670 or MAHDIM_07930 or MAHDIM_08090 or MAHDIM_09415

5. beta-D-Glucosyl-2-coumarinate glucohydrolase, EC 3.2.1.21
   H2O + beta-D-Glucosyl-2-coumarinate → D-Glucose + 2-Coumarinate  (cytosol)
   Genes: MAHDIM_01490 or MAHDIM_02715 or MAHDIM_03345 or MAHDIM_04840 or MAHDIM_07670 or MAHDIM_07930 or MAHDIM_08090 or MAHDIM_09415

6. D-Glucoside glucohydrolase, EC 3.2.1.21
   H2O + D-Glucoside → D-Glucose + ROH  (cytosol)
   Genes: MAHDIM_01490 or MAHDIM_02715 or MAHDIM_03345 or MAHDIM_04840 or MAHDIM_07670 or MAHDIM_07930 or MAHDIM_08090 or MAHDIM_09415

7. Cyanoglycoside glucohydrolase, EC 3.2.1.21
   H2O + Cyanoglycoside → D-Glucose + Cyanohydrin  (cytosol)
   Genes: MAHDIM_01490 or MAHDIM_02715 or MAHDIM_03345 or MAHDIM_04840 or MAHDIM_07670 or MAHDIM_07930 or MAHDIM_08090 or MAHDIM_09415
   KEGG R04949; MetaNetX MNXR109242

8. cellobiose glucohydrolase, EC 3.2.1.21
   H2O + beta-Cellobiose → 2 beta-D-Glucose  (cytosol)
   Genes: MAHDIM_01490 or MAHDIM_02715 or MAHDIM_03345 or MAHDIM_04840 or MAHDIM_07670 or MAHDIM_07930 or MAHDIM_08090 or MAHDIM_09415

9. cellobiose glucohydrolase, EC 3.2.1.21
   H2O + alpha-Cellobiose → 2 ALPHA-D-GLUCOSE  (cytosol)
   Genes: MAHDIM_01490 or MAHDIM_02715 or MAHDIM_03345 or MAHDIM_04840 or MAHDIM_07670 or MAHDIM_07930 or MAHDIM_08090 or MAHDIM_09415

10. Cyanoglycoside glucohydrolase, EC 3.2.1.21
   H2O + Cyanoglycoside → beta-D-Glucose + Cyanohydrin  (cytosol)
   Genes: MAHDIM_01490 or MAHDIM_02715 or MAHDIM_03345 or MAHDIM_04840 or MAHDIM_07670 or MAHDIM_07930 or MAHDIM_08090 or MAHDIM_09415

11. Cyanoglycoside glucohydrolase, EC 3.2.1.21
   H2O + Cyanoglycoside → Cyanohydrin + ALPHA-D-GLUCOSE  (cytosol)
   Genes: MAHDIM_01490 or MAHDIM_02715 or MAHDIM_03345 or MAHDIM_04840 or MAHDIM_07670 or MAHDIM_07930 or MAHDIM_08090 or MAHDIM_09415

12. beta-D-Glucosyl-2-coumarinate glucohydrolase, EC 3.2.1.21
   H2O + beta-D-Glucosyl-2-coumarinate → beta-D-Glucose + 2-Coumarinate  (cytosol)
   Genes: MAHDIM_01490 or MAHDIM_02715 or MAHDIM_03345 or MAHDIM_04840 or MAHDIM_07670 or MAHDIM_07930 or MAHDIM_08090 or MAHDIM_09415

13. beta-D-Glucosyl-2-coumarinate glucohydrolase, EC 3.2.1.21
   H2O + beta-D-Glucosyl-2-coumarinate → 2-Coumarinate + ALPHA-D-GLUCOSE  (cytosol)
   Genes: MAHDIM_01490 or MAHDIM_02715 or MAHDIM_03345 or MAHDIM_04840 or MAHDIM_07670 or MAHDIM_07930 or MAHDIM_08090 or MAHDIM_09415

14. 1,4-beta-D-Glucan glucohydrolase, EC 3.2.1.21
   H2O + Cellulose → beta-D-Glucose  (cytosol)
   Genes: MAHDIM_01490 or MAHDIM_02715 or MAHDIM_03345 or MAHDIM_04840 or MAHDIM_07670 or MAHDIM_07930 or MAHDIM_08090 or MAHDIM_09415

15. Extracellular cellulose degradation, EC 3.2.1.21
   499 H2O + Cellulose-e0 → 500 D-Glucose  (extracellular space)
   Genes: MAHDIM_01490 or MAHDIM_02715 or MAHDIM_03345 or MAHDIM_04840 or MAHDIM_07670 or MAHDIM_07930 or MAHDIM_08090 or MAHDIM_09415

Subsystem: coumarin biosynthesis (via 2-coumarate)